reductive acetyl coenzyme A pathway I (homoacetogenic bacteria) in an organism or community that the file does not name
Subsystem of Mergem of  translated to metanetx (mergem v1.1.0) (natJimenez/eukaryo_methods), a genome-scale metabolic model of an organism or community that the file does not name. It holds 4 reactions and 7 genes.

1. 1.5.1.20-RXN (MNXR191416)
   a 5,10-methylenetetrahydrofolate + H+ + NADH => a 5-methyltetrahydrofolate + NAD+  (cytosol)
   Genes: gp_EGW__ONE____TWO____NINE____FOUR____ONE______FOUR____SIX______ONE__

2. formate:tetrahydropteroylpolyglutamate ligase (MNXR115886)
   a tetrahydrofolate + ATP + formate <=> a 10-formyltetrahydrofolate + ADP + phosphate  (cytosol)
   Genes: gp_EGV__NINE____FIVE____NINE____THREE____SIX______FOUR____SIX______ONE__ or gp_EGV__NINE____NINE____SEVEN____SIX____FIVE______FOUR____SIX______ONE__

3. methenyltetrahydrofolate cyclohydrolase (MNXR116053)
   a 5,10-methenyltetrahydrofolate + H2O <=> a 10-formyltetrahydrofolate + H+  (cytosol)
   Genes: gp_EGW__ZERO____NINE____NINE____SIX____TWO______FOUR____SIX______ONE__ or gp_EGW__ONE____ZERO____NINE____FIVE____ONE______FOUR____SIX______ONE__ or gp_EGV__NINE____TWO____ONE____EIGHT____NINE______FOUR____SIX______ONE__ or gp_EGV__NINE____FIVE____NINE____THREE____SIX______FOUR____SIX______ONE__ or gp_EGW__ZERO____ONE____ZERO____ZERO____THREE______FOUR____SIX______ONE__ or gp_EGV__NINE____NINE____SEVEN____SIX____FIVE______FOUR____SIX______ONE__

4. methylenetetrahydrofolate dehydrogenase (MNXR116057)
   a 5,10-methylenetetrahydrofolate + NADP+ <=> a 5,10-methenyltetrahydrofolate + NADPH  (cytosol)
   Genes: gp_EGW__ZERO____NINE____NINE____SIX____TWO______FOUR____SIX______ONE__ or gp_EGW__ONE____ZERO____NINE____FIVE____ONE______FOUR____SIX______ONE__ or gp_EGV__NINE____FIVE____NINE____THREE____SIX______FOUR____SIX______ONE__ or gp_EGW__ZERO____ONE____ZERO____ZERO____THREE______FOUR____SIX______ONE__ or gp_EGV__NINE____NINE____SEVEN____SIX____FIVE______FOUR____SIX______ONE__